KBase model GCF_000093025.1: Cysteine and methionine metabolism
Organism: Methylotenera versatilis 301
13 reactions and 13 genes.
The model file names no subsystems; reactions are grouped by the subsystem or pathway that their identifiers have in BiGG, VMH, KEGG or MetaCyc, so a group may be only a fragment of its pathway.

1. acetyl-CoA:L-serine O-acetyltransferase (rxn00423_c0), EC 2.3.1.30
   Acetyl-CoA + L-Serine → CoA + O-Acetyl-L-serine  (cytosol)
   Genes: M301_RS09975 and M301_RS00595

2. O3-acetyl-L-serine:hydrogen-sulfide 2-amino-2-carboxyethyltransferase (rxn00649_c0), EC 2.5.1.47, 2.5.1.65
   H2S + O-Acetyl-L-serine → Acetate + L-Cysteine  (cytosol)
   Genes: M301_RS00610 or M301_RS09790

3. L-Cysteine hydrogen-sulfide-lyase (deaminating; pyruvate-forming) (rxn00566_c0), EC 4.1.99.1, 4.4.1.1, 4.4.1.28
   H2O + L-Cysteine → NH3 + Pyruvate + H+ + H2S  (cytosol)
   Genes: M301_RS08410

4. O4-succinyl-L-homoserine:hydrogen sulfide S-(3-amino-3-carboxypropyl)transferase (rxn05957_c0), EC 2.5.1.-, 2.5.1.48
   H2S + O-Succinyl-L-homoserine → Succinate + Homocysteine  (cytosol)
   Genes: M301_RS06045

5. 5-Methyltetrahydropteroyltri-L-glutamate:L-homocysteine S-methyltransferase (rxn03052_c0), EC 2.1.1.14
   Homocysteine + 5-Methyltetrahydropteroyltri-L-glutamate ⇌ L-Methionine + Tetrahydropteroyltri-L-glutamate  (cytosol)
   Genes: M301_RS05395

6. ATP:L-methionine S-adenosyltransferase (rxn00126_c0), EC 2.5.1.6
   H2O + ATP + L-Methionine → Phosphate + PPi + S-Adenosyl-L-methionine + H+  (cytosol)
   Genes: M301_RS01060

7. L-methionine:oxidized-thioredoxin S-oxidoreductase (rxn06077_c0), EC 1.8.4.13, 1.8.4.14
   H2O + L-Methionine + trdox ⇌ L-Methionine S-oxide + trdrd  (cytosol)
   Genes: M301_RS09495

8. O-acetyl-L-homoserine acetate-lyase (L-homocysteine forming) (rxn06078_c0)
   H2S2O3 + O-Acetyl-L-homoserine + trdrd → Acetate + H+ + Sulfite + Homocysteine + trdox  (cytosol)
   Genes: M301_RS06045

9. 5-Methyltetrahydrofolate:L-homocysteine S-methyltransferase (rxn00693_c0), EC 2.1.1.13
   Homocysteine + 5-Methyltetrahydrofolate ⇌ L-Methionine + Tetrahydrofolate  (cytosol)
   Genes: M301_RS13250

10. S-Adenosyl-L-homocysteine hydrolase (rxn00141_c0), EC 3.3.1.1
   H2O + S-Adenosyl-homocysteine ⇌ Homocysteine + Adenosine  (cytosol)
   Genes: M301_RS01070

11. O-acetyl-L-homoserine:hydrogen sulfide S-(3-amino-3-carboxypropyl)transferase (rxn00952_c0), EC 2.5.1.49, 4.2.99.10
   H2S + O-Acetyl-L-homoserine → Acetate + Homocysteine  (cytosol)
   Genes: M301_RS06045

12. 5-Methylthio-5-deoxy-D-ribose-1-phosphate ketol-isomerase (rxn03057_c0), EC 5.3.1.23
   methylthioribose-1-phosphate ⇌ methylthioribulose-1-phosphate  (cytosol)
   Genes: M301_RS05540

13. Acetyl-CoA:L-homoserine O-acetyltransferase (rxn01303_c0), EC 2.3.1.31
   Acetyl-CoA + L-Homoserine → CoA + O-Acetyl-L-homoserine  (cytosol)
   Genes: M301_RS13045

Genes: M301_RS09975, M301_RS00595, M301_RS00610, M301_RS09790, M301_RS05540, M301_RS06045, M301_RS05395, M301_RS08410, M301_RS01060, M301_RS09495, M301_RS13045, M301_RS13250, M301_RS01070